EMBL GEMs Salmonella enterica subsp enterica serovar Typhimurium str LT2: Membrane Lipid Metabolism
Organism: Salmonella enterica subsp enterica serovar Typhimurium str LT2
64 reactions and 33 genes.
The model file names no subsystems; reactions are grouped by the subsystem or pathway that their identifiers have in BiGG, VMH, KEGG or MetaCyc, so a group may be only a fragment of its pathway.

- Butanoyl-CoA + Flavin adenine dinucleotide oxidized ⇌ Crotonoyl-CoA + Flavin adenine dinucleotide reduced in the cytosol. Acyl-CoA dehydrogenase (butanoyl-CoA) (EC 1.3.99.3), encoded by NP_459078.1 or NP_459307.1 or NP_459834.1 or NP_460322.1 or NP_463238.3.
- (S)-3-Hydroxybutanoyl-CoA ⇌ Crotonoyl-CoA + H2O in the cytosol. 3-hydroxyacyl-CoA dehydratase (3-hydroxybutanoyl-CoA) (EC 4.2.1.55), encoded by NP_461330.1 or NP_462868.1.
- Flavin adenine dinucleotide oxidized + Hexanoyl-CoA (n-C6:0CoA) ⇌ Flavin adenine dinucleotide reduced + Trans-Hex-2-enoyl-CoA in the cytosol. Acyl-CoA dehydrogenase (hexanoyl-CoA) (EC 1.3.99.3), encoded by NP_459078.1 or NP_459307.1 or NP_459834.1 or NP_460322.1 or NP_463238.3.
- (S)-3-Hydroxyhexanoyl-CoA ⇌ H2O + Trans-Hex-2-enoyl-CoA in the cytosol. 3-hydroxyacyl-CoA dehydratase (3-hydroxyhexanoyl-CoA) (EC 4.2.1.74), encoded by NP_461330.1 or NP_462868.1.
- Flavin adenine dinucleotide oxidized + Octanoyl-CoA (n-C8:0CoA) ⇌ Flavin adenine dinucleotide reduced + Trans-Oct-2-enoyl-CoA in the cytosol. Acyl-CoA dehydrogenase (octanoyl-CoA) (EC 1.3.99.3), encoded by NP_459078.1 or NP_459307.1 or NP_459834.1 or NP_463238.3.
- (S)-3-Hydroxyoctanoyl-CoA ⇌ H2O + Trans-Oct-2-enoyl-CoA in the cytosol. 3-hydroxyacyl-CoA dehydratase (3-hydroxyoctanoyl-CoA) (EC 4.2.1.74), encoded by NP_461330.1 or NP_462868.1.
- Dodecanoyl-CoA (n-C12:0CoA) + Flavin adenine dinucleotide oxidized → Trans-Dodec-2-enoyl-CoA + Flavin adenine dinucleotide reduced in the cytosol. Acyl-CoA dehydrogenase (dodecanoyl-CoA) (EC 1.3.99.3), encoded by NP_459078.1 or NP_459307.1 or NP_459834.1 or NP_463238.3.
- (S)-3-Hydroxydodecanoyl-CoA ⇌ Trans-Dodec-2-enoyl-CoA + H2O in the cytosol. 3-hydroxyacyl-CoA dehydratase (3-hydroxydodecanoyl-CoA) (EC 4.2.1.74), encoded by NP_461330.1 or NP_462868.1.
- Flavin adenine dinucleotide oxidized + Tetradecanoyl-CoA (n-C14:0CoA) ⇌ Flavin adenine dinucleotide reduced + Trans-Tetradec-2-enoyl-CoA in the cytosol. Acyl-CoA dehydrogenase (tetradecanoyl-CoA) (EC 1.3.99.3), encoded by NP_459078.1 or NP_459307.1 or NP_459834.1 or NP_463238.3.
- Tetradecenoyl-CoA (n-C14:1CoA) ⇌ Trans-Tetradec-2-enoyl-CoA in the cytosol. 3-cis-2-trans-enoyl-CoA isomerase (EC 5.3.3.8), encoded by NP_460876.1 or NP_462868.1.
- (S)-3-Hydroxytetradecanoyl-CoA ⇌ H2O + Trans-Tetradec-2-enoyl-CoA in the cytosol. 3-hydroxyacyl-CoA dehydratase (3-hydroxytetradecanoyl-CoA) (EC 4.2.1.74), encoded by NP_461330.1 or NP_462868.1.
- Flavin adenine dinucleotide oxidized + Stearoyl-CoA (n-C18:0CoA) ⇌ Flavin adenine dinucleotide reduced + Trans-Octadec-2-enoyl-CoA in the cytosol. Acyl-CoA dehydrogenase (octadecanoyl-CoA), encoded by NP_459078.1 or NP_459307.1 or NP_459834.1 or NP_463238.3.
- Octadecenoyl-CoA (n-C18:1CoA) ⇌ Trans-Octadec-2-enoyl-CoA in the cytosol. 3-cis-2-trans-enoyl-CoA isomerase (EC 5.3.3.8), encoded by NP_460876.1 or NP_462868.1.
- (S)-3-Hydroxyoctadecanoyl-CoA ⇌ H2O + Trans-Octadec-2-enoyl-CoA in the cytosol. 3-hydroxyacyl-CoA dehydratase (3-hydroxyoctadecanoyl-CoA) (EC 4.2.1.134), encoded by NP_461330.1 or NP_462868.1.
- Hexadecenoyl-CoA (n-C16:1CoA) ⇌ Trans-Hexadec-2-enoyl-CoA in the cytosol. 3-cis-2-trans-enoyl-CoA isomerase (EC 5.3.3.8), encoded by NP_460876.1 or NP_462868.1.
- Flavin adenine dinucleotide oxidized + Palmitoyl-CoA (n-C16:0CoA) ⇌ Flavin adenine dinucleotide reduced + Trans-Hexadec-2-enoyl-CoA in the cytosol. Acyl-CoA dehydrogenase (hexadecanoyl-CoA) (EC 1.3.99.3), encoded by NP_459078.1 or NP_459307.1 or NP_459834.1 or NP_463238.3.
- (S)-3-Hydroxyhexadecanoyl-CoA ⇌ H2O + Trans-Hexadec-2-enoyl-CoA in the cytosol. 3-hydroxyacyl-CoA dehydratase (3-hydroxyhexadecanoyl-CoA) (EC 4.2.1.74), encoded by NP_461330.1 or NP_462868.1.
- 2 Acetyl-CoA ⇌ Acetoacetyl-CoA + Coenzyme A in the cytosol. Acetyl-CoA C-acetyltransferase (EC 2.3.1.9), encoded by NP_461331.2 or NP_461936.1 or NP_462867.1.
- Acetoacetyl-CoA + H+ + Nicotinamide adenine dinucleotide - reduced ⇌ (S)-3-Hydroxybutanoyl-CoA + Nicotinamide adenine dinucleotide in the cytosol. 3-hydroxyacyl-CoA dehydrogenase (acetoacetyl-CoA) (EC 1.1.1.35), encoded by NP_461330.1 or NP_462868.1.
- (S)-3-Hydroxybutanoyl-CoA + Nicotinamide adenine dinucleotide → Acetoacetyl-CoA + H+ + Nicotinamide adenine dinucleotide - reduced in the cytosol. 3-hydroxyacyl-CoA dehydrogenase (acetoacetyl-CoA) (EC 1.1.1.35), encoded by NP_460876.1 or NP_461330.1 or NP_462868.1.
- Acetoacetyl-CoA + Coenzyme A → 2 Acetyl-CoA in the cytosol. 3-ketoacyl-CoA thiolase (EC 2.3.1.9), encoded by NP_461331.2 or NP_462867.1.
- Acetyl-CoA + Butanoyl-CoA ⇌ 3-Oxohexanoyl-CoA + Coenzyme A in the cytosol. Acetyl-CoA C-acyltransferase (butanoyl-CoA) (r) (EC 2.3.1.9), encoded by NP_461331.2 or NP_462867.1.
- 3-Oxohexanoyl-CoA + H+ + Nicotinamide adenine dinucleotide - reduced ⇌ (S)-3-Hydroxyhexanoyl-CoA + Nicotinamide adenine dinucleotide in the cytosol. 3-hydroxyacyl-CoA dehydrogenase (3-oxohexanoyl-CoA) (EC 1.1.1.35), encoded by NP_461330.1 or NP_462868.1.
- (S)-3-Hydroxyhexanoyl-CoA + Nicotinamide adenine dinucleotide → 3-Oxohexanoyl-CoA + H+ + Nicotinamide adenine dinucleotide - reduced in the cytosol. 3-hydroxyacyl-CoA dehydrogenase (3-oxohexanoyl-CoA) (EC 1.1.1.35), encoded by NP_460876.1 or NP_461330.1 or NP_462868.1.
- Acetyl-CoA + Hexanoyl-CoA (n-C6:0CoA) ⇌ 3-Oxooctanoyl-CoA + Coenzyme A in the cytosol. Acetyl-CoA C-acyltransferase (hexanoyl-CoA) (r) (EC 2.3.1.9), encoded by NP_461331.2 or NP_462867.1.
- 3-Oxooctanoyl-CoA + H+ + Nicotinamide adenine dinucleotide - reduced ⇌ (S)-3-Hydroxyoctanoyl-CoA + Nicotinamide adenine dinucleotide in the cytosol. 3-hydroxyacyl-CoA dehydrogenase (3-oxooctanoyl-CoA) (EC 1.1.1.35), encoded by NP_461330.1 or NP_462868.1.
- (S)-3-Hydroxyoctanoyl-CoA + Nicotinamide adenine dinucleotide → 3-Oxooctanoyl-CoA + H+ + Nicotinamide adenine dinucleotide - reduced in the cytosol. 3-hydroxyacyl-CoA dehydrogenase (3-oxooctanoyl-CoA) (EC 1.1.1.35), encoded by NP_460876.1 or NP_461330.1 or NP_462868.1.
- Acetyl-CoA + Octanoyl-CoA (n-C8:0CoA) ⇌ 3-Oxodecanoyl-CoA + Coenzyme A in the cytosol. Acetyl-CoA C-acyltransferase (octanoyl-CoA) (r) (EC 2.3.1.9), encoded by NP_461331.2 or NP_462867.1.
- 3-Oxodecanoyl-CoA + H+ + Nicotinamide adenine dinucleotide - reduced ⇌ (S)-3-Hydroxydecanoyl-CoA + Nicotinamide adenine dinucleotide in the cytosol. 3-hydroxyacyl-CoA dehydrogenase (3-oxodecanoyl-CoA) (EC 1.1.1.35), encoded by NP_461330.1 or NP_462868.1.
- (S)-3-Hydroxydecanoyl-CoA ⇌ Trans-Dec-2-enoyl-CoA + H2O in the cytosol. 3-hydroxyacyl-CoA dehydratase (3-hydroxydecanoyl-CoA) (EC 4.2.1.74), encoded by NP_461330.1 or NP_462868.1.
- Decanoyl-CoA (n-C10:0CoA) + Flavin adenine dinucleotide oxidized ⇌ Trans-Dec-2-enoyl-CoA + Flavin adenine dinucleotide reduced in the cytosol. Acyl-CoA dehydrogenase (decanoyl-CoA) (EC 1.3.99.3), encoded by NP_459078.1 or NP_459307.1 or NP_459834.1 or NP_463238.3.
- (S)-3-Hydroxydecanoyl-CoA + Nicotinamide adenine dinucleotide → 3-Oxodecanoyl-CoA + H+ + Nicotinamide adenine dinucleotide - reduced in the cytosol. 3-hydroxyacyl-CoA dehydrogenase (3-oxodecanoyl-CoA) (EC 1.1.1.35), encoded by NP_460876.1 or NP_461330.1 or NP_462868.1.
- Acetyl-CoA + Dodecanoyl-CoA (n-C12:0CoA) ⇌ 3-Oxotetradecanoyl-CoA + Coenzyme A in the cytosol. Acetyl-CoA C-acyltransferase (dodecanoyl-CoA) (r) (EC 2.3.1.9), encoded by NP_461331.2 or NP_462867.1.
- 3-Oxotetradecanoyl-CoA + H+ + Nicotinamide adenine dinucleotide - reduced ⇌ (S)-3-Hydroxytetradecanoyl-CoA + Nicotinamide adenine dinucleotide in the cytosol. 3-hydroxyacyl-CoA dehydrogenase (3-oxotetradecanoyl-CoA) (EC 1.1.1.35), encoded by NP_461330.1 or NP_462868.1.
- (S)-3-Hydroxytetradecanoyl-CoA + Nicotinamide adenine dinucleotide → 3-Oxotetradecanoyl-CoA + H+ + Nicotinamide adenine dinucleotide - reduced in the cytosol. 3-hydroxyacyl-CoA dehydrogenase (3-oxotetradecanoyl-CoA) (EC 1.1.1.35), encoded by NP_460876.1 or NP_461330.1 or NP_462868.1.
- Acetyl-CoA + Tetradecanoyl-CoA (n-C14:0CoA) ⇌ 3-Oxohexadecanoyl-CoA + Coenzyme A in the cytosol. Acetyl-CoA C-acyltransferase (tetradecanoyl-CoA) (r) (EC 2.3.1.9), encoded by NP_461331.2 or NP_462867.1.
- 3-Oxohexadecanoyl-CoA + H+ + Nicotinamide adenine dinucleotide - reduced ⇌ (S)-3-Hydroxyhexadecanoyl-CoA + Nicotinamide adenine dinucleotide in the cytosol. 3-hydroxyacyl-CoA dehydrogenase (3-oxohexadecanoyl-CoA) (EC 1.1.1.35), encoded by NP_461330.1 or NP_462868.1.
- (S)-3-Hydroxyhexadecanoyl-CoA + Nicotinamide adenine dinucleotide → 3-Oxohexadecanoyl-CoA + H+ + Nicotinamide adenine dinucleotide - reduced in the cytosol. 3-hydroxyacyl-CoA dehydrogenase (3-oxohexadecanoyl-CoA) (EC 1.1.1.35), encoded by NP_460876.1 or NP_461330.1 or NP_462868.1.
- 3-Oxooctadecanoyl-CoA + Coenzyme A ⇌ Acetyl-CoA + Palmitoyl-CoA (n-C16:0CoA) in the cytosol. Acetyl-CoA acyltransferase (hexadecanoyl-CoA), (r), encoded by NP_461331.2 or NP_462867.1.
- Acetyl-CoA + ATP + Bicarbonate → ADP + H+ + Malonyl-CoA + Phosphate in the cytosol. Acetyl-CoA carboxylase (EC 6.4.1.2), encoded by NP_459237.1 and NP_461308.1 and NP_462289.1 and NP_462290.1.
- Acyl carrier protein + Malonyl-CoA ⇌ Coenzyme A + Malonyl-[acyl-carrier protein] in the cytosol. Malonyl-CoA-ACP transacylase (EC 2.3.1.86), encoded by NP_460164.1 or (NP_460164.1 and NP_460166.1).
- Acetoacetyl-ACP + 14 H+ + 4 Malonyl-[acyl-carrier protein] + 10 Nicotinamide adenine dinucleotide phosphate - reduced → 4 Acyl carrier protein + 4 CO2 + Dodecanoyl-ACP (n-C12:0ACP) + 5 H2O + 10 Nicotinamide adenine dinucleotide phosphate in the cytosol. Fatty acid biosynthesis (n-C12:0), encoded by (NP_459232.1 and NP_460165.1 and NP_460167.1 and NP_460659.1) or (NP_459232.1 and NP_460165.1 and NP_460659.1 and NP_461320.1) or (NP_460041.1 and NP_460165.1 and NP_460167.1 and NP_460659.1) or (NP_460041.1 and NP_460165.1 and NP_460659.1 and NP_461320.1).
- Acyl carrier protein + Acetyl-CoA ⇌ Acetyl-ACP + Coenzyme A in the cytosol. Acetyl-CoA ACP transacylase (EC 2.3.1.86), encoded by NP_460163.1 or (NP_460163.1 and NP_460166.1).
- Acetyl-ACP + H+ + Malonyl-[acyl-carrier protein] → Acyl carrier protein + Acetoacetyl-ACP + CO2 in the cytosol. Beta-ketoacyl-ACP synthase (EC 2.3.1.86), encoded by NP_460167.1 or NP_461320.1.
- Acetoacetyl-ACP + 17 H+ + 5 Malonyl-[acyl-carrier protein] + 12 Nicotinamide adenine dinucleotide phosphate - reduced → 5 Acyl carrier protein + 5 CO2 + 6 H2O + Myristoyl-ACP (n-C14:0ACP) + 12 Nicotinamide adenine dinucleotide phosphate in the cytosol. Fatty acid biosynthesis (n-C14:0), encoded by (NP_459232.1 and NP_460165.1 and NP_460167.1 and NP_460659.1) or (NP_459232.1 and NP_460165.1 and NP_460659.1 and NP_461320.1) or (NP_460041.1 and NP_460165.1 and NP_460167.1 and NP_460659.1) or (NP_460041.1 and NP_460165.1 and NP_460659.1 and NP_461320.1).
- Glycerol 3-phosphate + 0.14 Cis-hexadec-9-enoyl-[acyl-carrier protein] (n-C16:1) + 0.04 Myristoyl-ACP (n-C14:0ACP) + Cis-octadec-11-enoyl-[acyl-carrier protein] (n-C18:1) + 0.72 Palmitoyl-ACP (n-C16:0ACP) + 0.1 Cis-tetradec-7-enoyl-[acyl-carrier protein] (n-C14:1) → 2 Acyl carrier protein + 0.02 Phosphatidate (E.coli) in the cytosol. Phosphatidic acid synthase (Ecoli), encoded by NP_462088.1 and NP_463100.1.
- CTP + H+ + 0.02 Phosphatidate (E.coli) ⇌ Diphosphate + 0.02 CDPdiacylglycerol (E coli) in the cytosol. CDP-Diacylglycerol synthetase (Ecoli), encoded by NP_459227.1.
- H2O + 0.02 CDPdiacylglycerol (E coli) → CMP + 2 H+ + 0.02 Phosphatidate (E.coli) in the cytosol. CDP-Diacylglycerol pyrophostatase (Ecoli), encoded by NP_462945.1.
- Glycerol 3-phosphate + 0.02 CDPdiacylglycerol (E coli) ⇌ CMP + H+ + 0.02 Phosphatidylglycerophosphate (Ecoli) in the cytosol. Phosphatidylglycerol synthase (Ecoli), encoded by NP_460898.1.
- H2O + 0.02 Phosphatidylglycerophosphate (Ecoli) → Phosphate + 0.02 Phosphatidylglycerol (Ecoli) in the cytosol. Phosphatidylglycerol phosphate phosphatase (Ecoli) (EC 3.1.3.27), encoded by NP_459415.1 or NP_460669.1.
- L-Serine + 0.02 CDPdiacylglycerol (E coli) ⇌ CMP + H+ + 0.02 Phosphatidylserine (Ecoli) in the cytosol. Phosphatidylserine syntase (Ecoli), encoded by NP_461587.1.
- H+ + 0.02 Phosphatidylserine (Ecoli) → CO2 + 0.02 Phosphatidylethanolamine (ecoli) in the cytosol. Phosphatidylserine decarboxylase (Ecoli) (EC 4.1.1.65), encoded by NP_463212.1.
- Acetoacetyl-ACP + 16 H+ + 5 Malonyl-[acyl-carrier protein] + 11 Nicotinamide adenine dinucleotide phosphate - reduced → 5 Acyl carrier protein + 5 CO2 + 6 H2O + 11 Nicotinamide adenine dinucleotide phosphate + Cis-tetradec-7-enoyl-[acyl-carrier protein] (n-C14:1) in the cytosol. Fatty acid biosynthesis (n-C14:1), encoded by NP_459232.1 and NP_460041.1 and NP_460165.1 and NP_460659.1 and NP_461320.1.
- Acetoacetyl-ACP + 20 H+ + 6 Malonyl-[acyl-carrier protein] + 14 Nicotinamide adenine dinucleotide phosphate - reduced → 6 Acyl carrier protein + 6 CO2 + 7 H2O + 14 Nicotinamide adenine dinucleotide phosphate + Palmitoyl-ACP (n-C16:0ACP) in the cytosol. Fatty acid biosynthesis (n-C16:0), encoded by (NP_459232.1 and NP_460165.1 and NP_460167.1 and NP_460659.1) or (NP_459232.1 and NP_460165.1 and NP_460659.1 and NP_461320.1) or (NP_460041.1 and NP_460165.1 and NP_460167.1 and NP_460659.1) or (NP_460041.1 and NP_460165.1 and NP_460659.1 and NP_461320.1).
- Acetoacetyl-ACP + 19 H+ + 6 Malonyl-[acyl-carrier protein] + 13 Nicotinamide adenine dinucleotide phosphate - reduced → 6 Acyl carrier protein + 6 CO2 + 7 H2O + Cis-hexadec-9-enoyl-[acyl-carrier protein] (n-C16:1) + 13 Nicotinamide adenine dinucleotide phosphate in the cytosol. Fatty acid biosynthesis (n-C16:1), encoded by NP_459232.1 and NP_460041.1 and NP_460165.1 and NP_460659.1 and NP_461320.1.
- Acetoacetyl-ACP + 22 H+ + 7 Malonyl-[acyl-carrier protein] + 15 Nicotinamide adenine dinucleotide phosphate - reduced → 7 Acyl carrier protein + 7 CO2 + 8 H2O + 15 Nicotinamide adenine dinucleotide phosphate + Cis-octadec-11-enoyl-[acyl-carrier protein] (n-C18:1) in the cytosol. Fatty acid biosynthesis (n-C18:1), encoded by NP_459232.1 and NP_460041.1 and NP_460165.1 and NP_460167.1 and NP_460659.1 and NP_461320.1.
- Dodecanoyl-ACP (n-C12:0ACP) + 2 H+ + Malonyl-[acyl-carrier protein] + Nicotinamide adenine dinucleotide phosphate - reduced → (R)-3-Hydroxytetradecanoyl-[acyl-carrier protein] + Acyl carrier protein + CO2 + Nicotinamide adenine dinucleotide phosphate in the cytosol. 3-hydroxy-myristoyl-ACP synthesis, encoded by (NP_460165.1 and NP_460167.1) or (NP_460165.1 and NP_461320.1).
- Acetyl-CoA + H+ + Malonyl-[acyl-carrier protein] → Acetoacetyl-ACP + CO2 + Coenzyme A in the cytosol. Beta-ketoacyl-ACP synthase (2) (EC 2.3.1.180), encoded by NP_460163.1.
- H+ + Malonyl-[acyl-carrier protein] → Acetyl-ACP + CO2 in the cytosol. Malonyl-ACP decarboxylase (EC 4.1.1.87), encoded by NP_461320.1.
- 3-Oxododecanoyl-CoA + Coenzyme A → Acetyl-CoA + Decanoyl-CoA (n-C10:0CoA) in the cytosol. Acetyl-CoA C-acyltransferase (decanoyl-CoA) (r) (EC 2.3.1.9), encoded by NP_461331.2 or NP_462867.1.
- 3-Oxododecanoyl-CoA + H+ + Nicotinamide adenine dinucleotide - reduced ⇌ (S)-3-Hydroxydodecanoyl-CoA + Nicotinamide adenine dinucleotide in the cytosol. 3-hydroxyacyl-CoA dehydrogenase (3-oxododecanoyl-CoA) (EC 1.1.1.35), encoded by NP_461330.1 or NP_462868.1.
- (S)-3-Hydroxydodecanoyl-CoA + Nicotinamide adenine dinucleotide → 3-Oxododecanoyl-CoA + H+ + Nicotinamide adenine dinucleotide - reduced in the cytosol. 3-hydroxyacyl-CoA dehydrogenase (3-oxododecanoyl-CoA) (EC 1.1.1.35), encoded by NP_460876.1 or NP_461330.1 or NP_462868.1.
- 3-Oxooctadecanoyl-CoA + H+ + Nicotinamide adenine dinucleotide - reduced ⇌ (S)-3-Hydroxyoctadecanoyl-CoA + Nicotinamide adenine dinucleotide in the cytosol. 3-hydroxyacyl-CoA dehydrogenase (3-oxooctadecanoyl-CoA), peroxisomal (EC 1.1.1.35), encoded by NP_461330.1 or NP_462868.1.
- (S)-3-Hydroxyoctadecanoyl-CoA + Nicotinamide adenine dinucleotide → 3-Oxooctadecanoyl-CoA + H+ + Nicotinamide adenine dinucleotide - reduced in the cytosol. 3-hydroxyacyl-CoA dehydrogenase (3-oxooctadecanoyl-CoA) (EC 1.1.1.35), encoded by NP_460876.1 or NP_461330.1 or NP_462868.1.

Genes: NP_461331.2, NP_461936.1, NP_462867.1, NP_459237.1, NP_461308.1, NP_462289.1, NP_462290.1, NP_459078.1, NP_459307.1, NP_459834.1, NP_460322.1, NP_463238.3, NP_460163.1, NP_460166.1, NP_459232.1, NP_460165.1, NP_460167.1, NP_460659.1, NP_461320.1, NP_460041.1, NP_462945.1, NP_460876.1, NP_462868.1, NP_459227.1, NP_461330.1, NP_460164.1, NP_462088.1, NP_463100.1, NP_459415.1, NP_460669.1, NP_460898.1, NP_463212.1, NP_461587.1